Pentose phosphate pathway in Succinivibrio dextrinosolvens
Subsystem of Succinivibrio_dextrinosolvens (ChildrenGutMicrobialGEMs), a genome-scale metabolic model of Succinivibrio dextrinosolvens. It holds 11 reactions.

- ATP + D-Ribose <=> ADP + ribose-5-phosphate in the cytosol. ATP:D-ribose 5-phosphotransferase (EC 2.7.1.15), no gene assigned.
- Glyceraldehyde3-phosphate + Sedoheptulose7-phosphate <=> D-Xylulose5-phosphate + ribose-5-phosphate in the cytosol. Sedoheptulose-7-phosphate:D-glyceraldehyde-3-phosphate (EC 2.2.1.1), no gene assigned.
- ATP + ribose-5-phosphate <=> AMP + PRPP in the cytosol. ATP:D-ribose-5-phosphate pyrophosphotransferase (EC 2.7.6.1), no gene assigned.
- ribose-5-phosphate <=> D-Ribulose5-phosphate in the cytosol. D-Ribose-5-phosphate ketol-isomerase (EC 5.3.1.6), no gene assigned.
- D-Ribulose5-phosphate <=> D-Xylulose5-phosphate in the cytosol. D-Ribulose-5-phosphate 3-epimerase (EC 5.1.3.1), no gene assigned.
- ADP + deoxyribose-5-phosphate <=> ATP + Thyminose in the cytosol. Deoxyribokinase (EC 2.7.1.15), no gene assigned.
- ATP + 2-keto-3-deoxygluconate <=> ADP + 2-Keto-3-deoxy-6-phosphogluconate in the cytosol. ATP:2-dehydro-3-deoxy-D-gluconate 6-phosphotransferase (EC 2.7.1.45), no gene assigned.
- 2-Keto-3-deoxy-6-phosphogluconate <=> Glyceraldehyde3-phosphate + Pyruvate in the cytosol. 2-dehydro-3-deoxy-D-gluconate-6-phosphate (EC 4.1.2.-), no gene assigned.
- Glyceraldehyde3-phosphate + Sedoheptulose7-phosphate <=> D-fructose-6-phosphate + D-Erythrose4-phosphate in the cytosol. Sedoheptulose-7-phosphate:D-glyceraldehyde-3-phosphate (EC 2.2.1.2), no gene assigned.
- ATP + GLCN <=> ADP + 6-Phospho-D-gluconate in the cytosol. ATP:D-Gluconate 6-phosphotransferase (EC 2.7.1.12), no gene assigned.
- 6-Phospho-D-gluconate => H2O + 2-Keto-3-deoxy-6-phosphogluconate in the cytosol. 6-Phospho-D-gluconate hydro-lyase (EC 4.2.1.12), no gene assigned.